A KEGG organism pathway
Organism: Paenibacillus sp. FSL R5-0345 (Prokaryotes > Bacteria > Bacilli > Paenibacillus)
Derived from the reference map by orthology, which does not show that the pathway is active here.

Genes
- R50345_23910: hypothetical protein [K03072]
- R50345_23905: hypothetical protein [K03074]
- R50345_27990: preprotein translocase subunit SecE [K03073]
- R50345_00980: preprotein translocase subunit SecG [K03075]
- R50345_27810: preprotein translocase subunit SecY [K03076]
- R50345_23940: preprotein translocase subunit YajC [K03210]
- R50345_30805: membrane protein [K03217]
- secA (R50345_28535): preprotein translocase subunit SecA [K03070; EC 7.4.2.8]
- R50345_13415: preprotein translocase subunit SecA [K03070; EC 7.4.2.8]
- R50345_13640: cell division protein FtsY [K03110]
- R50345_19015: signal recognition particle [K03106; EC 3.6.5.4]
- R50345_04870: translocase [K03116]
- R50345_04875: preprotein translocase subunit TatC [K03118]

This pathway is Bacterial secretion system - Paenibacillus sp. FSL R5-0345.
KEGG pathway paef03070
Class: Environmental Information Processing > Membrane transport

Gram-negative bacteria secrete a wide range of proteins whose functions include biogenesis of organelles, such as pilli and flagella, nutrient acquisition, virulence, and efflux of drugs and other toxins. Six distinct secretion systems have been shown to mediate protein export through the inner and outer membranes of Gram-negative bacteria. These pathways are highly conserved throughout the Gram-negative bacterial species. In Gram-positive bacteria, secreted proteins are commonly translocated across the single membrane by the Sec pathway or the two-arginine (Tat) pathway.
